# Cardiolipin Biosynthesis CL(10:0/10:0/a-21:0/25:0) (SMP0597384)

Organism: Rattus norvegicus
Category: Metabolite Pathway / Metabolic
Propagated by homology from SMP0175659

## Summary
Cardiolipin (CL) is an important component of the inner mitochondrial membrane where it constitutes about 20% of the total lipid composition. It is essential for the optimal function of numerous enzymes that are involved in mitochondrial energy metabolism (Wikipedia). Cardiolipin biosynthesis occurs mainly in the mitochondria, but there also exists an alternative synthesis route for CDP-diacylglycerol that takes place in the endoplasmic reticulum. This second route may supplement this pathway. All membrane-localized enzymes are coloured dark green in the image. First, dihydroxyacetone phosphate (or glycerone phosphate) from glycolysis is used by the cytosolic enzyme glycerol-3-phosphate dehydrogenase [NAD(+)] to synthesize sn-glycerol 3-phosphate. Second, the mitochondrial outer membrane enzyme glycerol-3-phosphate acyltransferase esterifies an acyl-group to the sn-1 position of sn-glycerol 3-phosphate to form 1-acyl-sn-glycerol 3-phosphate (lysophosphatidic acid or LPA). Third, the enzyme 1-acyl-sn-glycerol-3-phosphate acyltransferase converts LPA into phosphatidic acid (PA or 1,2-diacyl-sn-glycerol 3-phosphate) by esterifying an acyl-group to the sn-2 position of the glycerol backbone. PA is then transferred to the inner mitochondrial membrane to continue cardiolipin synthesis. Fourth, magnesium-dependent phosphatidate cytidylyltransferase catalyzes the conversion of PA into CDP-diacylglycerol. Fifth, CDP-diacylglycerol--glycerol-3-phosphate 3-phosphatidyltransferase synthesizes phosphatidylglycerophosphate (PGP). Sixth, phosphatidylglycerophosphatase and protein-tyrosine phosphatase dephosphorylates PGP to form phosphatidylglycerol (PG). Last, cardiolipin synthase catalyzes the synthesis of cardiolipin by transferring a phosphatidyl group from a second CDP-diacylglycerol to PG. It requires a divalent metal cation cofactor.

## References
PMID 15057822, PMID 22673903, PMID 15489334, PMID 15632090